KBase model GCF_000009925.1: Transport
Organism: Bacteroides fragilis YCH46
36 reactions and 26 genes.
The model file names no subsystems; reactions are grouped by the subsystem or pathway that their identifiers have in BiGG, VMH, KEGG or MetaCyc, so a group may be only a fragment of its pathway.

reaction | equation | compartment | EC | gene rule | PMID
ADNt2r | H+ [extracellular space] + Adenosine [extracellular space] ⇌ H+ [cytosol] + Adenosine [cytosol] | several | - | BF1027 | -
Lead (Pb+2) ABC transporter | H2O [cytosol] + ATP [cytosol] + Pb [cytosol] → ADP [cytosol] + Phosphate [cytosol] + H+ [cytosol] + Pb [extracellular space] | several | - | BF2032 | -
deoxyuridine transport in via proton symport | H+ [extracellular space] + Deoxyuridine [extracellular space] ⇌ H+ [cytosol] + Deoxyuridine [cytosol] | several | - | BF1027 | -
phosphate ABC transporter permease protein | PPi [cytosol] + H+ [cytosol] → PPi [extracellular space] + H+ [extracellular space] | several | - | BF3715 | -
INSt2r | H+ [extracellular space] + Inosine [extracellular space] ⇌ H+ [cytosol] + Inosine [cytosol] | several | - | BF1027 | -
Transport of cytidine, extracellular | H+ [extracellular space] + Cytidine [extracellular space] ⇌ H+ [cytosol] + Cytidine [cytosol] | several | - | BF1027 | -
Transport of thymidine, extracellular | H+ [extracellular space] + Thymidine [extracellular space] ⇌ H+ [cytosol] + Thymidine [cytosol] | several | - | BF1027 | -
chromate transport out via proton antiport | H+ [extracellular space] + chromate [cytosol] ⇌ H+ [cytosol] + chromate [extracellular space] | several | 2.A.51.-.- | BF3317 and BF3318 | -
cytochrome oxidase bo3 (ubiquinol-8: 2.5 protons) | 0.5 O2 [cytosol] + 2.5 H+ [cytosol] + Ubiquinol-8 [cytosol] → H2O [cytosol] + 2.5 H+ [extracellular space] + Ubiquinone-8 [cytosol] | several | - | (BF1875 and BF1876) or BF4551 | -
Transport of deoxyadenosine, extracellular | H+ [extracellular space] + Deoxyadenosine [extracellular space] ⇌ H+ [cytosol] + Deoxyadenosine [cytosol] | several | - | BF1027 | -
Transport of deoxycytidine, extracellular | H+ [extracellular space] + Deoxycytidine [extracellular space] ⇌ H+ [cytosol] + Deoxycytidine [cytosol] | several | - | BF1027 | -
Butyro-betaine ABC transport | H2O [cytosol] + ATP [cytosol] + Butyro-betaine [extracellular space] → ADP [cytosol] + Phosphate [cytosol] + H+ [cytosol] + Butyro-betaine [cytosol] | several | - | BF3336 and BF3334 and BF3335 | -
deoxyguanosine transport in via proton symport | H+ [extracellular space] + Deoxyguanosine [extracellular space] ⇌ H+ [cytosol] + Deoxyguanosine [cytosol] | several | - | BF1027 | -
Xanthine ion-coupled transport | H+ [extracellular space] + XAN [extracellular space] ⇌ H+ [cytosol] + XAN [cytosol] | several | 2.A.40.-.- | BF3579 | -
deoxyinosine transport in via proton symport | H+ [extracellular space] + Deoxyinosine [extracellular space] ⇌ H+ [cytosol] + Deoxyinosine [cytosol] | several | - | BF1027 | -
iron (III) dicitrate transport via ABC system | H2O [cytosol] + ATP [cytosol] + 2 Citrate [extracellular space] + fe3 [extracellular space] → ADP [cytosol] + Phosphate [cytosol] + H+ [cytosol] + 2 Citrate [cytosol] + fe3 [cytosol] | several | - | BF1219 | -
ATP phosphohydrolase (vitamin B12-importing) | H2O [cytosol] + ATP [cytosol] + Vitamin B12r [extracellular space] → ADP [cytosol] + Phosphate [cytosol] + H+ [cytosol] + Vitamin B12r [cytosol] | several | 3.6.3.33 | BF2193 and BF3027 and BF2192 and BF1220 | -
Inorganic phosphate transporter | Phosphate [cytosol] + H+ [cytosol] → Phosphate [extracellular space] + H+ [extracellular space] | several | 2.A.20.-.- | BF3715 | -
ZN2t4 | Zn2+ [cytosol] + H+ [extracellular space] + K+ [extracellular space] ⇌ Zn2+ [extracellular space] + H+ [cytosol] + K+ [cytosol] | several | - | BF2682 | -
Proton sodium antiport | H+ [cytosol] + Na+ [extracellular space] ⇌ H+ [extracellular space] + Na+ [cytosol] | several | - | BF2554 or BF0445 or BF0445 | -
cobalt transport in/out via permease (no H+) | Co2+ [cytosol] ⇌ Co2+ [extracellular space] | several | - | BF1266 and BF0291 | -
Guanosine ion-coupled transport | H+ [extracellular space] + Guanosine [extracellular space] ⇌ H+ [cytosol] + Guanosine [cytosol] | several | - | BF1027 | -
arsenobetaine transport in via ABC system | H2O [cytosol] + ATP [cytosol] + ARSENOBETAINE [extracellular space] → ADP [cytosol] + Phosphate [cytosol] + H+ [cytosol] + ARSENOBETAINE [cytosol] | several | - | BF3336 and BF3334 and BF3335 | -
chlorideion transport out via diffusion | Cl- [cytosol] ⇌ Cl- [extracellular space] | several | - | BF3904 | -
cadminum transport out via antiport | H+ [extracellular space] + K+ [extracellular space] + Cd2+ [cytosol] ⇌ H+ [cytosol] + K+ [cytosol] + Cd2+ [extracellular space] | several | - | BF2682 | -
Fe(III)dicitrate-ABC transport | H2O [cytosol] + ATP [cytosol] + Fe(III)dicitrate [extracellular space] → ADP [cytosol] + Phosphate [cytosol] + H+ [cytosol] + Fe(III)dicitrate [cytosol] | several | 3.6.3.34, 7.2.2.r | BF1219 | -
sulfate transport in via proton symport | Sulfate [extracellular space] + H+ [extracellular space] ⇌ Sulfate [cytosol] + H+ [cytosol] | several | 2.A.53.-.- | BF0020 and BF1666 | -
O2 transport via diffusion | O2 [extracellular space] ⇌ O2 [cytosol] | several | - | - | -
Vitamin ABC transport | H2O [cytosol] + ATP [cytosol] + Vitamin B12 [extracellular space] → ADP [cytosol] + Phosphate [cytosol] + H+ [cytosol] + Vitamin B12 [cytosol] | several | - | BF2193 and BF3027 and BF2192 and BF1220 | -
Uracil permease | H+ [extracellular space] + Uracil [extracellular space] ⇌ H+ [cytosol] + Uracil [cytosol] | several | 2.A.40.-.- | BF2146 | -
CO2 transporter via diffusion | CO2 [extracellular space] ⇌ CO2 [cytosol] | several | - | - | -
ammonium transport out via K+ antiport | NH3 [extracellular space] + K+ [cytosol] → NH3 [cytosol] + K+ [extracellular space] | several | - | - | -
Copper transport via ABC system | H2O [cytosol] + ATP [cytosol] + Cu2+ [extracellular space] → ADP [cytosol] + Phosphate [cytosol] + Cu2+ [cytosol] + H+ [cytosol] | several | - | BF2032 | -
Copper-transporting ATPase | H2O [cytosol] + ATP [cytosol] + Cu2+ [cytosol] → ADP [cytosol] + Phosphate [cytosol] + Cu2+ [extracellular space] + H+ [cytosol] | several | 3.6.3.-, 3.6.3.4, 3.A.3.-.- | BF2032 | -
Mg2+-importing ATPase | H2O [cytosol] + ATP [cytosol] + Mg [extracellular space] → ADP [cytosol] + Phosphate [cytosol] + H+ [cytosol] + Mg [cytosol] | several | 3.6.3.2, 7.2.2.m | - | -
magnesium transport in/out via permease (no H+) | Mg [cytosol] ⇌ Mg [extracellular space] | several | 1.A.35.-.- | BF0291 and BF1266 | -